# Sphingolipid metabolism - Roseburia intestinalis M50/1
KEGG pathway rim00600
Organism: Roseburia intestinalis M50/1 (Prokaryotes > Bacteria > Clostridia > Roseburia)
The steps and any description are KEGG's general ones. This genome's genes are matched to them by orthology.
Class: Metabolism > Lipid metabolism

Reactions
Digalactosylceramide => Galactosylceramide. Digalactosylceramide + H2O <=> Galactosylceramide + D-Galactose (R04019, EC 3.2.1.22). Catalysed by alpha-galactosidase: ROI_26950, ROI_36280, ROI_33920, ROI_10050.
Lactosylceramide => Glucosylceramide. Lactosylceramide + H2O <=> Glucosylceramide + D-Galactose (R03355, EC 3.2.1.23). Catalysed by beta-galactosidase: ROI_31500, ROI_37980, ROI_09850, ROI_31510, ROI_41150, ROI_09940.
alpha-D-Galactosyl-(1->4)-beta-D-galactosyl-(1->4)-beta-D-glucosyl-(1<->1)-ceramide => Lactosylceramide. alpha-D-Galactosyl-(1->4)-beta-D-galactosyl-(1->4)-beta-D-glucosyl-(1<->1)-ceramide + H2O <=> D-Galactose + Lactosylceramide (R03618, EC 3.2.1.22). Catalysed by alpha-galactosidase: ROI_26950, ROI_36280, ROI_33920, ROI_10050.
